Cardiolipin Biosynthesis CL(18:0/18:2(9Z,12Z)/22:6(4Z,7Z,10Z,13Z,16Z,19Z)/22:5(4Z,7Z,10Z,13Z,16Z)) (SMP0650699)

Organism: Rattus norvegicus
Category: Metabolite Pathway / Metabolic

Summary:
Cardiolipin (CL) is an important component of the inner mitochondrial membrane where it constitutes about 20% of the total lipid composition. It is essential for the optimal function of numerous enzymes that are involved in mitochondrial energy metabolism (Wikipedia). Cardiolipin biosynthesis occurs mainly in the mitochondria, but there also exists an alternative synthesis route for CDP-diacylglycerol that takes place in the endoplasmic reticulum. This second route may supplement this pathway. All membrane-localized enzymes are coloured dark green in the image. First, dihydroxyacetone phosphate (or glycerone phosphate) from glycolysis is used by the cytosolic enzyme glycerol-3-phosphate dehydrogenase [NAD(+)] to synthesize sn-glycerol 3-phosphate. Second, the mitochondrial outer membrane enzyme glycerol-3-phosphate acyltransferase esterifies an acyl-group to the sn-1 position of sn-glycerol 3-phosphate to form 1-acyl-sn-glycerol 3-phosphate (lysophosphatidic acid or LPA). Third, the enzyme 1-acyl-sn-glycerol-3-phosphate acyltransferase converts LPA into phosphatidic acid (PA or 1,2-diacyl-sn-glycerol 3-phosphate) by esterifying an acyl-group to the sn-2 position of the glycerol backbone. PA is then transferred to the inner mitochondrial membrane to continue cardiolipin synthesis. Fourth, magnesium-dependent phosphatidate cytidylyltransferase catalyzes the conversion of PA into CDP-diacylglycerol. Fifth, CDP-diacylglycerol--glycerol-3-phosphate 3-phosphatidyltransferase synthesizes phosphatidylglycerophosphate (PGP). Sixth, phosphatidylglycerophosphatase and protein-tyrosine phosphatase dephosphorylates PGP to form phosphatidylglycerol (PG). Last, cardiolipin synthase catalyzes the synthesis of cardiolipin by transferring a phosphatidyl group from a second CDP-diacylglycerol to PG. It requires a divalent metal cation cofactor.

References:
PMID 15057822, PMID 22673903, PMID 15489334, PMID 15632090